Toluene degradation - Alicyclobacillus acidocaldarius subsp. acidocaldarius Tc-4-1
KEGG pathway aad00623
Organism: Alicyclobacillus acidocaldarius subsp. acidocaldarius Tc-4-1 (Prokaryotes > Bacteria > Bacilli > Alicyclobacillus)
Projected from a reference pathway through KEGG orthologs, so not all of it need apply to this organism.
Class: Metabolism > Xenobiotics biodegradation and metabolism

Reactions:
  3-Chloro-2-methyldienelactone => 3-Chloro-2-methylmaleylacetate. 3-Chloro-2-methyldienelactone + H2O <=> 3-Chloro-2-methylmaleylacetate (R09220, EC 3.1.1.45). Catalysed by carboxymethylenebutenolidase: TC41_2873.
  2-Chloro-5-methyl-cis-dienelactone => 2-Chloro-5-methylmaleylacetate. 2-Chloro-5-methyl-cis-dienelactone + H2O <=> 2-Chloro-5-methylmaleylacetate (R09222, EC 3.1.1.45). Catalysed by carboxymethylenebutenolidase: TC41_2873.
